Nicotinate and nicotinamide metabolism in Lactobacillus acidophilus
Subsystem of Lactobacillus acidophilus CIRM-BIA 442 (Tjmoutinho/Lactobacillus), a genome-scale metabolic model of Lactobacillus acidophilus. It holds 8 reactions and 7 genes.
The model file names no subsystems; reactions are grouped by the subsystem or pathway that their identifiers have in BiGG, VMH, KEGG or MetaCyc, so a group may be only a fragment of its pathway.

reaction | equation | compartment | EC | gene rule | PMID
Nicotinamide amidohydrolase | H2O + Nicotinamide -> NH3 + Niacin | cytosol | 3.5.1.19, 3.5.1.4 | 1226677_._3_._peg_._1372 | -
Nicotinate D-ribonucleotide:diphosphate phosphoribosyltransferase | PPi + Nicotinate ribonucleotide <-> PRPP + Niacin | cytosol | 2.4.2.11 | 1226677_._3_._peg_._514 | -
Nicotinate-nucleotide:pyrophosphate phosphoribosyltransferase (carboxylating) | H+ + PRPP + Quinolinate -> CO2 + PPi + Nicotinate ribonucleotide | cytosol | 2.4.2.19 | 1226677_._3_._peg_._253 | -
ATP:nicotinamide-nucleotide adenylyltransferase | ATP + Nicotinate ribonucleotide <-> PPi + Deamido-NAD | cytosol | 2.7.7.1, 2.7.7.18 | 1226677_._3_._peg_._1476 or 1226677_._3_._peg_._1476 | -
deamido-NAD+:ammonia ligase (AMP-forming) | ATP + NH3 + Deamido-NAD -> NAD + PPi + AMP + 2 H+ | cytosol | 6.3.1.5, 6.3.5.1 | 1226677_._3_._peg_._515 | -
ATP:N-ribosylnicotinamide 5'-phosphotransferase | ATP + N-Ribosylnicotinamide <-> ADP + H+ + Nicotinamide ribonucleotide | cytosol | 2.7.1.22 | 1226677_._3_._peg_._1211 | -
ATP:nicotinamide-nucleotide adenylyltransferase | ATP + Nicotinamide ribonucleotide <-> NAD + PPi | cytosol | 2.7.7.1, 2.7.7.18 | 1226677_._3_._peg_._1476 | -
ATP:NAD+ 2'-phosphotransferase | ATP + NAD <-> NADP + ADP + H+ | cytosol | 2.7.1.23 | 1226677_._3_._peg_._639 | -

Genes: 1226677_._3_._peg_._253, 1226677_._3_._peg_._1372, 1226677_._3_._peg_._1476, 1226677_._3_._peg_._514, 1226677_._3_._peg_._1211, 1226677_._3_._peg_._639, 1226677_._3_._peg_._515